A KEGG organism pathway
Organism: Cupriavidus sp. Agwp_2 (Prokaryotes > Bacteria > Betaproteobacteria > Cupriavidus) (part 1 of 3)
Genes are placed on KEGG's reference pathway by orthology. The organism may not use every step.

[Reaction sequence 1 (genes listed for only part of it)]
(1) CO2 + D-Ribulose 1,5-bisphosphate <=> 3-Phospho-D-glycerate. D-Ribulose 1,5-bisphosphate + CO2 + H2O <=> 2 3-Phospho-D-glycerate (R00024, EC 4.1.1.39). Catalysed by ribulose-bisphosphate carboxylase large chain: LPA45_18705; ribulose-bisphosphate carboxylase small chain: LPA45_18710.
(2) 3-Phospho-D-glycerate <=> 3-Phospho-D-glyceroyl phosphate. ATP + 3-Phospho-D-glycerate <=> ADP + 3-Phospho-D-glyceroyl phosphate (R01512, EC 2.7.2.3). Catalysed by phosphoglycerate kinase: LPA45_02740, LPA45_18750.
(3) 3-Phospho-D-glyceroyl phosphate <=> D-Glyceraldehyde 3-phosphate. D-Glyceraldehyde 3-phosphate + Orthophosphate + NAD+ <=> 3-Phospho-D-glyceroyl phosphate + NADH + H+ (R01061, EC 1.2.1.12). Catalysed by glyceraldehyde 3-phosphate dehydrogenase (phosphorylating): gap (LPA45_14605).
(4) D-Glyceraldehyde 3-phosphate <=> Glycerone phosphate (R01015, EC 5.3.1.1). Catalysed by triosephosphate isomerase (TIM): tpiA (LPA45_04745).
(5) D-Glyceraldehyde 3-phosphate + Glycerone phosphate <=> D-Fructose 1,6-bisphosphate. D-Fructose 1,6-bisphosphate <=> Glycerone phosphate + D-Glyceraldehyde 3-phosphate (R01068, EC 4.1.2.13). Catalysed by fructose-bisphosphate aldolase, class I: LPA45_18765; fructose-bisphosphate aldolase, class II: fba (LPA45_02750), fba (LPA45_18755).
(6) D-Fructose 1,6-bisphosphate <=> D-Fructose 6-phosphate. D-Fructose 1,6-bisphosphate + H2O <=> D-Fructose 6-phosphate + Orthophosphate (R00762, EC 3.1.3.11). Catalysed by fructose-1,6-bisphosphatase I: LPA45_04500.
(7) D-Fructose 6-phosphate + D-Glyceraldehyde 3-phosphate <=> D-Erythrose 4-phosphate + D-Xylulose 5-phosphate (R01067, EC 2.2.1.1). Catalysed by transketolase: tkt (LPA45_14610), tkt (LPA45_18740), LPA45_22710, LPA45_22715.
(8) D-Erythrose 4-phosphate + Glycerone phosphate <=> Sedoheptulose 1,7-bisphosphate. Sedoheptulose 1,7-bisphosphate <=> Glycerone phosphate + D-Erythrose 4-phosphate (R01829, EC 4.1.2.13). Catalysed by fructose-bisphosphate aldolase, class I: LPA45_18765; fructose-bisphosphate aldolase, class II: fba.
(9) From the product of step 7: D-Erythrose 4-phosphate + D-Fructose 6-phosphate <=> Sedoheptulose 7-phosphate + D-Glyceraldehyde 3-phosphate. Sedoheptulose 7-phosphate + D-Glyceraldehyde 3-phosphate <=> D-Erythrose 4-phosphate + D-Fructose 6-phosphate (R08575, EC 2.2.1.2). Catalysed by transaldolase: tal (LPA45_10755).
(10) From the product of step 8: Sedoheptulose 1,7-bisphosphate <=> Sedoheptulose 7-phosphate. Reaction R01845. No gene is listed for this step.
(11) Sedoheptulose 7-phosphate + D-Glyceraldehyde 3-phosphate <=> D-Ribose 5-phosphate + D-Xylulose 5-phosphate (R01641, EC 2.2.1.1). Catalysed by transketolase: tkt, LPA45_22710, LPA45_22715.
(12) D-Ribose 5-phosphate <=> D-Ribulose 5-phosphate (R01056, EC 5.3.1.6). Catalysed by ribose 5-phosphate isomerase A: rpiA (LPA45_10750).
(13) From the product of step 11: D-Xylulose 5-phosphate <=> D-Ribulose 5-phosphate. D-Ribulose 5-phosphate <=> D-Xylulose 5-phosphate (R01529, EC 5.1.3.1). Catalysed by ribulose-phosphate 3-epimerase: rpe (LPA45_15510), rpe (LPA45_18725).
(14) D-Ribulose 5-phosphate <=> D-Ribulose 1,5-bisphosphate. ATP + D-Ribulose 5-phosphate <=> ADP + D-Ribulose 1,5-bisphosphate (R01523, EC 2.7.1.19). Catalysed by phosphoribulokinase: LPA45_18735.

[Reaction sequence 2 (genes listed for only part of it)]
(1) Catechol <=> 2-Hydroxymuconate semialdehyde. Catechol + Oxygen <=> 2-Hydroxymuconate semialdehyde (R00816, EC 1.13.11.2). Catalysed by catechol 2,3-dioxygenase: LPA45_24445.
(2) 2-Hydroxymuconate semialdehyde <=> 2-Hydroxymuconate. 2-Hydroxymuconate semialdehyde + NAD+ + H2O <=> 2-Hydroxymuconate + NADH + H+ (R02762, EC 1.2.1.85). Catalysed by aminomuconate-semialdehyde/2-hydroxymuconate-6-semialdehyde dehydrogenase: LPA45_24440.
(3) 2-Hydroxymuconate <=> gamma-Oxalocrotonate (R03966, EC 5.3.2.6). Catalysed by 4-oxalocrotonate tautomerase: LPA45_12700, LPA45_14785, LPA45_24425.
(4) gamma-Oxalocrotonate <=> 2-Hydroxy-2,4-pentadienoate. gamma-Oxalocrotonate <=> 2-Hydroxy-2,4-pentadienoate + CO2 (R02602, EC 4.1.1.77). Catalysed by 2-oxo-3-hexenedioate decarboxylase: dmpH (LPA45_24430).
(5) 2-Hydroxy-2,4-pentadienoate <=> 4-Hydroxy-2-oxopentanoate. 2-Hydroxy-2,4-pentadienoate + H2O <=> 4-Hydroxy-2-oxopentanoate (R02601, EC 4.2.1.80). Catalysed by 2-oxopent-4-enoate/cis-2-oxohex-4-enoate hydratase: dmpE (LPA45_24185), dmpE (LPA45_24435).
(6) 4-Hydroxy-2-oxopentanoate <=> Pyruvate + Acetaldehyde. Acetaldehyde + Pyruvate <=> 4-Hydroxy-2-oxopentanoate (R00750, EC 4.1.3.39). Catalysed by 4-hydroxy 2-oxovalerate aldolase: dmpG (LPA45_24415), dmpG (LPA45_24650).
(7) Acetaldehyde <=> Acetyl-CoA. Acetaldehyde + CoA + NAD+ <=> Acetyl-CoA + NADH + H+ (R00228, EC 1.2.1.10). Catalysed by acetaldehyde dehydrogenase: LPA45_24420, LPA45_24645.
(8) New starting compound: 4-Methylcatechol <=> 2-Hydroxy-5-methyl-cis,cis-muconic semialdehyde. 4-Methylcatechol + Oxygen <=> 2-Hydroxy-5-methyl-cis,cis-muconic semialdehyde (R05295, EC 1.13.11.2). Catalysed by catechol 2,3-dioxygenase: LPA45_24445.
(9) 2-Hydroxy-5-methyl-cis,cis-muconic semialdehyde <=> 2-Hydroxy-5-methyl-cis,cis-muconate. 2-Hydroxy-5-methyl-cis,cis-muconic semialdehyde + NAD+ + H2O <=> 2-Hydroxy-5-methyl-cis,cis-muconate + NADH + H+ (R05353, EC 1.2.1.85). Catalysed by aminomuconate-semialdehyde/2-hydroxymuconate-6-semialdehyde dehydrogenase: LPA45_24440.
(10) 2-Hydroxy-5-methyl-cis,cis-muconate <=> 2-Oxo-5-methyl-cis-muconate (R05389, EC 5.3.2.6). Catalysed by 4-oxalocrotonate tautomerase: LPA45_12700, LPA45_14785, LPA45_24425.
(11) 2-Oxo-5-methyl-cis-muconate <=> 2-Hydroxy-cis-hex-2,4-dienoate. 2-Oxo-5-methyl-cis-muconate <=> 2-Hydroxy-cis-hex-2,4-dienoate + CO2 (R05374, EC 4.1.1.77). Catalysed by 2-oxo-3-hexenedioate decarboxylase: dmpH.
(12) 2-Hydroxy-cis-hex-2,4-dienoate <=> 4-Hydroxy-2-oxohexanoic acid. 2-Hydroxy-cis-hex-2,4-dienoate + H2O <=> 4-Hydroxy-2-oxohexanoic acid (R05864, EC 4.2.1.132). Catalysed by 2-oxopent-4-enoate/cis-2-oxohex-4-enoate hydratase: dmpE.
(13) 4-Hydroxy-2-oxohexanoic acid <=> Pyruvate + Propanal. Reaction R05298. No gene is listed for this step.
(14) Propanal <=> Propanoyl-CoA. Reaction R09097. No gene is listed for this step.

[Reaction sequence 3]
(1) Oxaloacetate + Propanoyl-CoA <=> 2-Methylcitrate. 2-Methylcitrate + CoA <=> Propanoyl-CoA + Oxaloacetate + H2O (R00931, EC 2.3.3.5). Catalysed by 2-methylcitrate synthase: prpC (LPA45_08700), prpC (LPA45_12155).
(2) 2-Methylcitrate <=> 2-Methyl-trans-aconitate. 2-Methylcitrate <=> 2-Methyl-trans-aconitate + H2O (R11263, EC 4.2.1.117). Catalysed by 2-methylcitrate dehydratase (2-methyl-trans-aconitate forming): acnD (LPA45_08705).
(3) 2-Methyl-trans-aconitate <=> (Z)-But-2-ene-1,2,3-tricarboxylate (R11264, EC 5.3.3.-). Catalysed by 2-methylaconitate isomerase: prpF (LPA45_08710).
(4) (Z)-But-2-ene-1,2,3-tricarboxylate <=> (2S,3R)-3-Hydroxybutane-1,2,3-tricarboxylate. (2S,3R)-3-Hydroxybutane-1,2,3-tricarboxylate <=> (Z)-But-2-ene-1,2,3-tricarboxylate + H2O (R04425, EC 4.2.1.99). Catalysed by aconitate hydratase 2 / 2-methylisocitrate dehydratase: acnB (LPA45_24340); aconitate hydratase A / 2-methylisocitrate dehydratase: acnA (LPA45_12165).
(5) (2S,3R)-3-Hydroxybutane-1,2,3-tricarboxylate <=> Succinate. (2S,3R)-3-Hydroxybutane-1,2,3-tricarboxylate <=> Pyruvate + Succinate (R00409, EC 4.1.3.30). Catalysed by isocitrate/methylisocitrate lyase: aceA (LPA45_10175), LPA45_18685; methylisocitrate lyase: prpB (LPA45_08695).
(6) Succinate <=> Fumarate. Quinone + Succinate <=> Hydroquinone + Fumarate (R02164, EC 1.3.5.1). Catalysed by succinate dehydrogenase flavoprotein subunit: sdhA (LPA45_08030), sdhA (LPA45_12125); succinate dehydrogenase iron-sulfur subunit: LPA45_08025, LPA45_12120; succinate dehydrogenase cytochrome b subunit: sdhC (LPA45_08040), sdhC (LPA45_12135); succinate dehydrogenase membrane anchor subunit: sdhD (LPA45_08035), sdhD (LPA45_12130).
(7) Fumarate <=> (S)-Malate. (S)-Malate <=> Fumarate + H2O (R01082, EC 4.2.1.2). Catalysed by fumarate hydratase, class I: LPA45_11630; fumarate hydratase, class II: fumC (LPA45_31370).
(8) (S)-Malate <=> Oxaloacetate. (S)-Malate + NAD+ <=> Oxaloacetate + NADH + H+ (R00342, EC 1.1.1.37). Catalysed by malate dehydrogenase: LPA45_12145.

[Reaction sequence 4]
(1) beta-D-Glucose 6-phosphate <=> D-Glucono-1,5-lactone 6-phosphate. beta-D-Glucose 6-phosphate + NADP+ <=> D-Glucono-1,5-lactone 6-phosphate + NADPH + H+ (R02736, EC 1.1.1.363, 1.1.1.49). Catalysed by glucose-6-phosphate 1-dehydrogenase: zwf (LPA45_01365), zwf (LPA45_18455), zwf (LPA45_26260).
(2) D-Glucono-1,5-lactone 6-phosphate <=> 6-Phospho-D-gluconate. D-Glucono-1,5-lactone 6-phosphate + H2O <=> 6-Phospho-D-gluconate (R02035, EC 3.1.1.31). Catalysed by 6-phosphogluconolactonase: pgl (LPA45_26265).
(3) 6-Phospho-D-gluconate <=> 2-Dehydro-3-deoxy-6-phospho-D-gluconate. 6-Phospho-D-gluconate <=> 2-Dehydro-3-deoxy-6-phospho-D-gluconate + H2O (R02036, EC 4.2.1.12). Catalysed by phosphogluconate dehydratase: edd (LPA45_05420), edd (LPA45_26255).
(4) 2-Dehydro-3-deoxy-6-phospho-D-gluconate <=> D-Glyceraldehyde 3-phosphate + Pyruvate (R05605, EC 4.1.2.14). Catalysed by 2-dehydro-3-deoxyphosphogluconate aldolase / (4S)-4-hydroxy-2-oxoglutarate aldolase: LPA45_20825.

[Reaction sequence 5]
(1) Sulfate <=> Adenylyl sulfate. ATP + Sulfate <=> Diphosphate + Adenylyl sulfate (R00529, EC 2.7.7.4). Catalysed by bifunctional enzyme CysN/CysC: cysN (LPA45_24140); sulfate adenylyltransferase subunit 1: LPA45_13845; sulfate adenylyltransferase subunit 2: cysD (LPA45_13850), cysD (LPA45_24135).
(2) Adenylyl sulfate <=> 3'-Phosphoadenylyl sulfate. ATP + Adenylyl sulfate <=> ADP + 3'-Phosphoadenylyl sulfate (R00509, EC 2.7.1.25). Catalysed by bifunctional enzyme CysN/CysC: cysN.
(3) 3'-Phosphoadenylyl sulfate <=> Sulfite. Thioredoxin + 3'-Phosphoadenylyl sulfate <=> Thioredoxin disulfide + Sulfite + Adenosine 3',5'-bisphosphate (R02021, EC 1.8.4.8). Catalysed by phosphoadenosine phosphosulfate reductase: LPA45_13855.
(4) Sulfite <=> Hydrogen sulfide. Hydrogen sulfide + 3 NADP+ + 3 H2O <=> Sulfite + 3 NADPH + 3 H+ (R00858, EC 1.8.1.2). Catalysed by sulfite reductase (NADPH) flavoprotein alpha-component: LPA45_26555; sulfite reductase (NADPH) hemoprotein beta-component: LPA45_09690, LPA45_13865.

[Reaction sequence 6]
(1) Nitrate => Nitrite. Nitrite + Acceptor + H2O <=> Nitrate + Reduced acceptor (R00798, EC 1.7.99.-). Catalysed by nitrate reductase / nitrite oxidoreductase, alpha subunit: LPA45_28075; nitrate reductase / nitrite oxidoreductase, beta subunit: narH (LPA45_28070); assimilatory nitrate reductase catalytic subunit: LPA45_23450; nitrate reductase gamma subunit: narI (LPA45_28060); nitrate reductase (cytochrome): napA (LPA45_23180); nitrate reductase (cytochrome), electron transfer subunit: LPA45_23185. Alternatively: Nitrate + Hydroquinone <=> Nitrite + Quinone + H2O (R09497, EC 1.7.5.1). Catalysed by nitrate reductase / nitrite oxidoreductase, alpha subunit: LPA45_28075; nitrate reductase / nitrite oxidoreductase, beta subunit: narH; nitrate reductase gamma subunit: narI. Alternatively: 2 Ferrocytochrome + Nitrate <=> 2 Ferricytochrome + Nitrite + H2O (R03071, EC 1.9.6.1). Catalysed by nitrate reductase (cytochrome): napA.
(2) Nitrite <=> Ammonia. Ammonia + 3 NAD+ + 2 H2O <=> Nitrite + 3 NADH + 3 H+ (R00787, EC 1.7.1.15). Catalysed by nitrite reductase (NADH) large subunit: nirB (LPA45_23435); nitrite reductase (NADH) small subunit: nirD (LPA45_23440).

[Reaction sequence 7]
(1) Acetyl-CoA <=> Acetyl phosphate. Acetyl-CoA + Orthophosphate <=> CoA + Acetyl phosphate (R00230, EC 2.3.1.8). Catalysed by phosphate acetyltransferase: LPA45_09525, pta (LPA45_29460), LPA45_31565.
(2) Acetyl phosphate <=> Acetate. ATP + Acetate <=> ADP + Acetyl phosphate (R00315, EC 2.7.2.1). Catalysed by acetate kinase: LPA45_09520, LPA45_31570.

[Reaction sequence 8 (genes listed for only part of it)]
(1) beta-D-Glucose 6-phosphate <=> D-Glucono-1,5-lactone 6-phosphate. Reaction R02736 (zwf), as in step 1 of reaction sequence 4. Alternatively: beta-D-Glucose 6-phosphate + NAD+ <=> D-Glucono-1,5-lactone 6-phosphate + NADH + H+ (R10907, EC 1.1.1.363). Catalysed by glucose-6-phosphate 1-dehydrogenase: zwf.
(2) D-Glucono-1,5-lactone 6-phosphate <=> 6-Phospho-D-gluconate. Reaction R02035 (pgl), as in step 2 of reaction sequence 4.
(3) 6-Phospho-D-gluconate <=> D-Ribulose 5-phosphate. Reaction R01528 or R10221. No gene is listed for this step.
(4) D-Ribulose 5-phosphate <=> D-Xylulose 5-phosphate. Reaction R01529 (rpe), as in step 13 of reaction sequence 1.
(5) From the product of step 3: D-Ribulose 5-phosphate <=> D-Ribose 5-phosphate. Reaction R01056 (rpiA), as in step 12 of reaction sequence 1.
(6) D-Ribose 5-phosphate + D-Xylulose 5-phosphate <=> Sedoheptulose 7-phosphate + D-Glyceraldehyde 3-phosphate. Reaction R01641 (tkt, LPA45_22710, LPA45_22715), as in step 11 of reaction sequence 1.
(7) Sedoheptulose 7-phosphate + D-Glyceraldehyde 3-phosphate <=> D-Erythrose 4-phosphate + D-Fructose 6-phosphate. Reaction R08575 (tal), as in step 9 of reaction sequence 1.
(8) D-Erythrose 4-phosphate + D-Xylulose 5-phosphate <=> D-Fructose 6-phosphate + D-Glyceraldehyde 3-phosphate. Reaction R01067 (tkt, LPA45_22710, LPA45_22715), as in step 7 of reaction sequence 1.
(9) D-Fructose 6-phosphate <=> alpha-D-Glucose 6-phosphate. alpha-D-Glucose 6-phosphate <=> D-Fructose 6-phosphate (R13199, EC 5.3.1.9). Catalysed by glucose-6-phosphate isomerase: pgi (LPA45_06735), pgi (LPA45_18450).
(10) alpha-D-Glucose 6-phosphate <=> beta-D-Glucose 6-phosphate (R02739, EC 5.3.1.9). Catalysed by glucose-6-phosphate isomerase: pgi.

[Reaction sequence 9 (genes listed for only part of it)]
(1) Acetyl-CoA <=> Pyruvate. Reaction R01196 or R10866. No gene is listed for this step.
(2) Pyruvate <=> Phosphoenolpyruvate. ATP + Pyruvate + H2O <=> AMP + Phosphoenolpyruvate + Orthophosphate (R00199, EC 2.7.9.2). Catalysed by pyruvate, water dikinase: ppsA (LPA45_08975).
(3) Phosphoenolpyruvate <=> Oxaloacetate. Orthophosphate + Oxaloacetate <=> H2O + Phosphoenolpyruvate + CO2 (R00345, EC 4.1.1.31). Catalysed by phosphoenolpyruvate carboxylase: ppc (LPA45_13510).
* Alternative to steps 2-3: Pyruvate <=> Oxaloacetate. ATP + Pyruvate + HCO3- <=> ADP + Orthophosphate + Oxaloacetate (R00344, EC 6.4.1.1). Catalysed by pyruvate carboxylase: LPA45_05735.
(4) Oxaloacetate <=> (S)-Malate. Reaction R00342 (LPA45_12145), as in step 8 of reaction sequence 3.
(5) (S)-Malate <=> Fumarate. Reaction R01082 (LPA45_11630, fumC), as in step 7 of reaction sequence 3.
(6) Fumarate <=> Succinate. Reaction R02164 (sdhA, LPA45_08025, LPA45_12120, sdhC, sdhD), as in step 6 of reaction sequence 3.
(7) Succinate <=> Succinyl-CoA. ATP + Succinate + CoA <=> ADP + Orthophosphate + Succinyl-CoA (R00405, EC 6.2.1.5). Catalysed by succinyl-CoA synthetase alpha subunit: sucD (LPA45_02645); succinyl-CoA synthetase beta subunit: sucC (LPA45_02640).
(8) Succinyl-CoA <=> 2-Oxoglutarate. Reaction R01197. No gene is listed for this step.
(9) 2-Oxoglutarate <=> Isocitrate. Isocitrate + NADP+ <=> 2-Oxoglutarate + CO2 + NADPH + H+ (R00267, EC 1.1.1.42). Catalysed by isocitrate dehydrogenase: icd (LPA45_14160), LPA45_29085.
(10) Isocitrate <=> cis-Aconitate. Isocitrate <=> cis-Aconitate + H2O (R01900, EC 4.2.1.3). Catalysed by aconitate hydratase 2 / 2-methylisocitrate dehydratase: acnB; aconitate hydratase A / 2-methylisocitrate dehydratase: acnA.
(11) cis-Aconitate <=> Citrate. Citrate <=> cis-Aconitate + H2O (R01325, EC 4.2.1.3). Catalysed by aconitate hydratase 2 / 2-methylisocitrate dehydratase: acnB; aconitate hydratase A / 2-methylisocitrate dehydratase: acnA.
(12) Citrate <=> (3S)-Citryl-CoA. Reaction R01322. No gene is listed for this step.
(13) (3S)-Citryl-CoA <=> Oxaloacetate + Acetyl-CoA. Reaction R00354. No gene is listed for this step.

[Reaction sequence 10 (genes listed for only part of it)]
(1) Oxaloacetate + Acetyl-CoA <=> Citrate. Citrate + CoA <=> Acetyl-CoA + H2O + Oxaloacetate (R00351, EC 2.3.3.1, 2.3.3.5). Catalysed by citrate synthase: LPA45_08400, gltA (LPA45_12110); 2-methylcitrate synthase: prpC.
(2) Citrate <=> cis-Aconitate. Reaction R01325 (acnB, acnA), as in step 11 of reaction sequence 9.
(3) cis-Aconitate <=> Isocitrate. Reaction R01900 (acnB, acnA), as in step 10 of reaction sequence 9.
(4) Isocitrate <=> Oxalosuccinate. Isocitrate + NADP+ <=> Oxalosuccinate + NADPH + H+ (R01899, EC 1.1.1.42). Catalysed by isocitrate dehydrogenase: icd, LPA45_29085.
(5) Oxalosuccinate <=> 2-Oxoglutarate. Oxalosuccinate <=> 2-Oxoglutarate + CO2 (R00268, EC 1.1.1.42). Catalysed by isocitrate dehydrogenase: icd, LPA45_29085.
(6) 2-Oxoglutarate <=> L-Glutamate. L-Glutamate + NADP+ + H2O <=> 2-Oxoglutarate + Ammonia + NADPH + H+ (R00248, EC 1.4.1.13, 1.4.1.3, 1.4.1.4). Catalysed by glutamate dehydrogenase (NAD(P)+): LPA45_02205; glutamate dehydrogenase (NADP+): gdhA (LPA45_29060); glutamate synthase (NADPH) large chain: LPA45_16185; glutamate synthase (NADPH) small chain: LPA45_16180.
(7) L-Glutamate <=> L-threo-3-Methylaspartate. Reaction R00262. No gene is listed for this step.
(8) L-threo-3-Methylaspartate <=> Mesaconate. Reaction R03696. No gene is listed for this step.
(9) Mesaconate <=> 2-Methylfumaryl-CoA. Reaction R10904. No gene is listed for this step.
(10) 2-Methylfumaryl-CoA <=> L-erythro-3-Methylmalyl-CoA. L-erythro-3-Methylmalyl-CoA <=> 2-Methylfumaryl-CoA + H2O (R05076, EC 4.2.1.148). Catalysed by 2-methylfumaryl-CoA hydratase: LPA45_22500.
(11) L-erythro-3-Methylmalyl-CoA <=> Glyoxylate. Reaction R00934. No gene is listed for this step.
(12) Glyoxylate + Acetyl-CoA <=> L-Malyl-CoA. Reaction R00473. No gene is listed for this step.
(13) L-Malyl-CoA <=> (S)-Malate. Reaction R10612. No gene is listed for this step.
(14) (S)-Malate <=> Oxaloacetate. Reaction R00342 (LPA45_12145), as in step 8 of reaction sequence 3.

[Reaction sequence 11 (genes listed for only part of it)]
(1) Glycine <=> L-Serine. 5,10-Methylenetetrahydrofolate + Glycine + H2O <=> Tetrahydrofolate + L-Serine (R00945, EC 2.1.2.1). Catalysed by glycine hydroxymethyltransferase: LPA45_13055.
(2) L-Serine <=> Hydroxypyruvate. L-Serine + Glyoxylate <=> Hydroxypyruvate + Glycine (R00588, EC 2.6.1.45). Catalysed by alanine-glyoxylate transaminase / serine-glyoxylate transaminase / serine-pyruvate transaminase: LPA45_09725.
(3) Hydroxypyruvate <=> D-Glycerate. D-Glycerate + NAD+ <=> Hydroxypyruvate + NADH + H+ (R01388, EC 1.1.1.81). Catalysed by glyoxylate/hydroxypyruvate/2-ketogluconate reductase: LPA45_11910.
(4) D-Glycerate <=> 2-Phospho-D-glycerate. D-Glycerate + ATP <=> 2-Phospho-D-glycerate + ADP (R08572, EC 2.7.1.165). Catalysed by glycerate 2-kinase: LPA45_02240, LPA45_17050, LPA45_24750.
(5) 2-Phospho-D-glycerate <=> Phosphoenolpyruvate. 2-Phospho-D-glycerate <=> Phosphoenolpyruvate + H2O (R00658, EC 4.2.1.11). Catalysed by enolase 1/2/3: eno (LPA45_05470).
(6) Phosphoenolpyruvate <=> Oxaloacetate. Reaction R00345 (ppc), as in step 3 of reaction sequence 9.
(7) Oxaloacetate <=> (S)-Malate. Reaction R00342 (LPA45_12145), as in step 8 of reaction sequence 3.
(8) (S)-Malate <=> L-Malyl-CoA. Reaction R01256. No gene is listed for this step.
(9) L-Malyl-CoA <=> Glyoxylate. Reaction R00473. No gene is listed for this step.
(10) Glyoxylate <=> Glycine. Reaction R00588 (LPA45_09725), as in step 2 of reaction sequence 11.

[Reaction sequence 12 (genes listed for only part of it)]
(1) Phenylacetic acid <=> Phenylacetyl-CoA. ATP + Phenylacetic acid + CoA <=> AMP + Diphosphate + Phenylacetyl-CoA (R02539, EC 6.2.1.30). Catalysed by phenylacetate-CoA ligase: paaF (LPA45_15490), paaF (LPA45_29230).
(2) Phenylacetyl-CoA <=> 2-(1,2-Epoxy-1,2-dihydrophenyl)acetyl-CoA. Phenylacetyl-CoA + Oxygen + NADPH + H+ <=> 2-(1,2-Epoxy-1,2-dihydrophenyl)acetyl-CoA + H2O + NADP+ (R09838, EC 1.14.13.149). Catalysed by ring-1,2-phenylacetyl-CoA epoxidase subunit PaaA: paaA (LPA45_16630), paaA (LPA45_29200); ring-1,2-phenylacetyl-CoA epoxidase subunit PaaB: paaB (LPA45_16635), paaB (LPA45_29205); ring-1,2-phenylacetyl-CoA epoxidase subunit PaaC: paaC (LPA45_16640), paaC (LPA45_29210); ring-1,2-phenylacetyl-CoA epoxidase subunit PaaD: paaJ (LPA45_16645), paaJ (LPA45_29215); ring-1,2-phenylacetyl-CoA epoxidase subunit PaaE: paaK (LPA45_16650), paaK (LPA45_29220).
(3) 2-(1,2-Epoxy-1,2-dihydrophenyl)acetyl-CoA <=> 2-Oxepin-2(3H)-ylideneacetyl-CoA (R09837, EC 5.3.3.18). Catalysed by 2-(1,2-epoxy-1,2-dihydrophenyl)acetyl-CoA isomerase: paaG (LPA45_15480), LPA45_16995.
(4) 2-Oxepin-2(3H)-ylideneacetyl-CoA <=> 3-Oxo-5,6-dehydrosuberyl-CoA semialdehyde. Reaction R09836. No gene is listed for this step.
(5) 3-Oxo-5,6-dehydrosuberyl-CoA semialdehyde <=> 3-Oxo-5,6-dehydrosuberyl-CoA. Reaction R09820. No gene is listed for this step.
(6) 3-Oxo-5,6-dehydrosuberyl-CoA <=> 5-Carboxy-2-pentenoyl-CoA. 3-Oxo-5,6-dehydrosuberyl-CoA + CoA <=> 5-Carboxy-2-pentenoyl-CoA + Acetyl-CoA (R09839, EC 2.3.1.223). Catalysed by 2-(1,2-epoxy-1,2-dihydrophenyl)acetyl-CoA isomerase: paaG, LPA45_16995.
(7) 5-Carboxy-2-pentenoyl-CoA <=> (3S)-3-Hydroxyadipyl-CoA. 5-Carboxy-2-pentenoyl-CoA + H2O <=> (3S)-3-Hydroxyadipyl-CoA (R06942, EC 4.2.1.17). Catalysed by enoyl-CoA hydratase: LPA45_15460.
(8) (3S)-3-Hydroxyadipyl-CoA <=> 3-Oxoadipyl-CoA. (3S)-3-Hydroxyadipyl-CoA + NAD+ <=> 3-Oxoadipyl-CoA + NADH + H+ (R06941, EC 1.1.1.157). Catalysed by 3-hydroxybutyryl-CoA dehydrogenase: LPA45_01205, LPA45_05025, LPA45_17910.
(9) 3-Oxoadipyl-CoA <=> Succinyl-CoA. Succinyl-CoA + Acetyl-CoA <=> CoA + 3-Oxoadipyl-CoA (R00829, EC 2.3.1.16, 2.3.1.174). Catalysed by acetyl-CoA acyltransferase: LPA45_02170, LPA45_06850, LPA45_08605, LPA45_23515, LPA45_23930, LPA45_23960; 3-oxoadipyl-CoA thiolase: pcaF (LPA45_25355).

[Reaction sequence 13 (genes listed for only part of it)]
(1) trans-Cinnamate <=> cis-3-(3-Carboxyethenyl)-3,5-cyclohexadiene-1,2-diol. trans-Cinnamate + Oxygen + NADH + H+ <=> cis-3-(3-Carboxyethenyl)-3,5-cyclohexadiene-1,2-diol + NAD+ (R06783, EC 1.14.12.19). Catalysed by 3-phenylpropionate/trans-cinnamate dioxygenase ferredoxin reductase component: LPA45_27330.
(2) cis-3-(3-Carboxyethenyl)-3,5-cyclohexadiene-1,2-diol <=> trans-2,3-Dihydroxycinnamate. Reaction R06785. No gene is listed for this step.
(3) From the substrate of step 1: trans-Cinnamate => trans-3-Hydroxycinnamate. Reaction R06781. No gene is listed for this step.
(4) trans-3-Hydroxycinnamate <=> trans-2,3-Dihydroxycinnamate. trans-3-Hydroxycinnamate + Oxygen + NADH + H+ <=> trans-2,3-Dihydroxycinnamate + H2O + NAD+ (R06787, EC 1.14.13.127). Catalysed by 3-(3-hydroxy-phenyl)propionate hydroxylase: LPA45_18255, LPA45_24625, LPA45_26305.
(5) trans-2,3-Dihydroxycinnamate <=> 2-Hydroxy-6-ketononatrienedioate. trans-2,3-Dihydroxycinnamate + Oxygen <=> 2-Hydroxy-6-ketononatrienedioate (R06788, EC 1.13.11.16). Catalysed by 2,3-dihydroxyphenylpropionate 1,2-dioxygenase: LPA45_24630.
(6) 2-Hydroxy-6-ketononatrienedioate <=> 2-Hydroxy-2,4-pentadienoate. Reaction R06789. No gene is listed for this step.
(7) 2-Hydroxy-2,4-pentadienoate <=> 4-Hydroxy-2-oxopentanoate. Reaction R02601 (dmpE), as in step 5 of reaction sequence 2.
(8) 4-Hydroxy-2-oxopentanoate <=> Acetaldehyde. Reaction R00750 (dmpG), as in step 6 of reaction sequence 2.
(9) Acetaldehyde <=> Acetyl-CoA. Reaction R00228 (LPA45_24420, LPA45_24645), as in step 7 of reaction sequence 2.

[Reaction sequence 14]
(1) Nitrate <=> Nitrite. Reaction R00798 (LPA45_28075, narH, LPA45_23450, narI, napA, LPA45_23185), as in step 1 of reaction sequence 6.
* Alternative to step 1: Nitrate => Nitrite. Reaction R03071 (napA), as in step 1 of reaction sequence 6.
(2) Nitrite <=> Nitric oxide. Nitric oxide + H2O + Ferricytochrome c <=> Nitrite + Ferrocytochrome c + H+ (R00783, EC 1.7.2.1). Catalysed by nitrite reductase (NO-forming) / hydroxylamine reductase: LPA45_28025. Alternatively: Nitric oxide + H2O + Oxidized azurin <=> Nitrite + Reduced azurin + H+ (R00785, EC 1.7.2.1). Catalysed by nitrite reductase (NO-forming) / hydroxylamine reductase: LPA45_28025.
(3) Nitric oxide <=> Nitrous oxide. 2 Nitric oxide + 2 Ferrocytochrome c + 2 H+ <=> Nitrous oxide + 2 Ferricytochrome c + H2O (R00294, EC 1.7.2.5). Catalysed by nitric oxide reductase subunit B: LPA45_27210.
(4) Nitrous oxide <=> Nitrogen. Nitrogen + 2 Ferricytochrome c + H2O <=> Nitrous oxide + 2 Ferrocytochrome c + 2 H+ (R02804, EC 1.7.2.4). Catalysed by nitrous-oxide reductase: LPA45_05105.

[Reaction sequence 15 (genes listed for only part of it)]
(1) L-Aspartate <=> 4-Phospho-L-aspartate. ATP + L-Aspartate <=> ADP + 4-Phospho-L-aspartate (R00480, EC 2.7.2.4). Catalysed by aspartate kinase: LPA45_05645.
(2) 4-Phospho-L-aspartate <=> L-Aspartate 4-semialdehyde. L-Aspartate 4-semialdehyde + Orthophosphate + NADP+ <=> 4-Phospho-L-aspartate + NADPH + H+ (R02291, EC 1.2.1.11). Catalysed by aspartate-semialdehyde dehydrogenase: asd (LPA45_12060).
(3) L-Aspartate 4-semialdehyde <=> L-2,4-Diaminobutanoate. L-Glutamate + L-Aspartate 4-semialdehyde <=> 2-Oxoglutarate + L-2,4-Diaminobutanoate (R06977, EC 2.6.1.76). Catalysed by diaminobutyrate-2-oxoglutarate transaminase: LPA45_30080.
(4) L-2,4-Diaminobutanoate <=> N(gamma)-Acetyldiaminobutyrate. Reaction R06978. No gene is listed for this step.
(5) N(gamma)-Acetyldiaminobutyrate <=> Ectoine. Reaction R06979. No gene is listed for this step.

[Reaction sequence 16 (genes listed for only part of it)]
(1) Catechol <=> cis,cis-Muconate. Reaction R00817. No gene is listed for this step.
(2) cis,cis-Muconate <=> (S)-5-Oxo-2,5-dihydrofuran-2-acetate (R06989, EC 5.5.1.1). Catalysed by muconate cycloisomerase: LPA45_09650.
(3) (S)-5-Oxo-2,5-dihydrofuran-2-acetate <=> 2-Oxo-2,3-dihydrofuran-5-acetate (R06990, EC 5.3.3.4). Catalysed by muconolactone D-isomerase: catC (LPA45_09655).
(4) 2-Oxo-2,3-dihydrofuran-5-acetate <=> 3-Oxoadipate. 2-Oxo-2,3-dihydrofuran-5-acetate + H2O <=> 3-Oxoadipate (R02991, EC 3.1.1.24). Catalysed by 3-oxoadipate enol-lactonase: LPA45_00530, pcaD (LPA45_09660); 3-oxoadipate enol-lactonase / 4-carboxymuconolactone decarboxylase: pcaD (LPA45_27915).

[Reaction sequence 17 (genes listed for only part of it)]
(1) S,S-Dimethyl-beta-propiothetin <=> 3-(Methylthio)propanoate. Reaction R10333. No gene is listed for this step.
(2) 3-(Methylthio)propanoate <=> 3-(Methylthio)propanoyl-CoA. ATP + 3-(Methylthio)propanoate + CoA <=> AMP + Diphosphate + 3-(Methylthio)propanoyl-CoA (R10820, EC 6.2.1.44). Catalysed by 3-(methylthio)propionyl---CoA ligase: LPA45_06805, LPA45_21135, LPA45_32615, LPA45_32975.
(3) 3-(Methylthio)propanoyl-CoA <=> 3-(Methylthio)acryloyl-CoA. 3-(Methylthio)propanoyl-CoA + Acceptor <=> 3-(Methylthio)acryloyl-CoA + Reduced acceptor (R11130, EC 1.3.99.41). Catalysed by 3-(methylsulfanyl)propanoyl-CoA dehydrogenase: LPA45_02160, LPA45_20520.
(4) 3-(Methylthio)acryloyl-CoA <=> Methanethiol + Acetaldehyde. Reaction R10936. No gene is listed for this step.

Name of this pathway: Microbial metabolism in diverse environments - Cupriavidus sp. Agwp_2
KEGG pathway cupa01120
Class: Pathway map
